Transport, extracellular in Saccharomyces cerevisiae S288C
Subsystem of Results_151006_Aerobic_0.25_iMM904_NADcorrected_1127_FTHFLm_Rintala_Aerobic (tlawrence3/Tasmanian-Devil), a genome-scale metabolic model of Saccharomyces cerevisiae S288C. It holds 115 reactions and 87 genes.
The model file names no subsystems; reactions are grouped by the subsystem or pathway that their identifiers have in BiGG, VMH, KEGG or MetaCyc, so a group may be only a fragment of its pathway.

- 2_Hydroxybutyrate [extracellular space] + H [extracellular space] <-> 2_Hydroxybutyrate [cytosol] + H [cytosol]. 2 hydroxybutyrate cotransport with proton, no gene assigned.
- 2 methylbutyl acetate [cytosol] -> 2 methylbutyl acetate [extracellular space]. 2 methylbutyl transport  extracellular, no gene assigned.
- 2_methylbutyraldehyde [cytosol] <-> 2_methylbutyraldehyde [extracellular space]. 2 Methylbutanal transport  extracellular, no gene assigned.
- 2 methyl 1 butanol [cytosol] <-> 2 methyl 1 butanol [extracellular space]. 2 methyl 1 butanol transport  extracellular, no gene assigned.
- 2_methylpropanal [cytosol] <-> 2_methylpropanal [extracellular space]. 2 methylpropanal transport  extracellular, no gene assigned.
- 2_phenylethanol [extracellular space] <-> 2_phenylethanol [cytosol]. 2 phenylethanol reversible transport, no gene assigned.
- 3 Carboxy 3 hydroxy 4 methylpentanoate [cytosol] <-> 3 Carboxy 3 hydroxy 4 methylpentanoate [extracellular space]. 2 Isopropylmalate transport  diffusion, no gene assigned.
- 3_Methylbutanal [cytosol] <-> 3_Methylbutanal [extracellular space]. 3 methylbutanal transport  extracellular, no gene assigned.
- S 3 Methyl 2 oxopentanoate [extracellular space] <-> S 3 Methyl 2 oxopentanoate [cytosol]. 3mop reversible trasport, no gene assigned.
- 5 Amino 4 oxopentanoate [extracellular space] + H [extracellular space] -> 5 Amino 4 oxopentanoate [cytosol] + H [cytosol]. 5 Aminolevulinate transport in via proton symport, encoded by UGA4 [YDL210W].
- L_Arabinitol [extracellular space] <-> L_Arabinitol [cytosol]. L arabinitol transport via passive diffusion, no gene assigned.
- 4_Aminobutanoate [extracellular space] + H [extracellular space] <-> 4_Aminobutanoate [cytosol] + H [cytosol]. 4 aminobutyrate reversible transport in via proton symport, encoded by PUT4 [YOR348C] or UGA4 [YDL210W].
- Acetaldehyde [extracellular space] <-> Acetaldehyde [cytosol]. Acetaldehyde reversible transport, no gene assigned.
- Acetic_ester [cytosol] -> Acetic_ester [extracellular space]. Acetic ester transport  extracellular, no gene assigned.
- Acetate [extracellular space] + H [extracellular space] <-> Acetate [cytosol] + H [cytosol]. Acetate reversible transport via proton symport, encoded by BPH1 [YCR032W].
- Acetate [extracellular space] <-> Acetate [cytosol]. Acetate transporter, encoded by ADY2 [YCR010C].
- Adenine [extracellular space] + H [extracellular space] -> Adenine [cytosol] + H [cytosol]. Adenine transport in via proton symport, encoded by FCY2 [YER056C] or FCY21 [YER060W] or FCY22 [YER060W-A] or TPN1 [YGL186C].
- L_Alanine [extracellular space] + H [extracellular space] <-> L_Alanine [cytosol] + H [cytosol]. L alanine reversible transport via proton symport, encoded by GAP1 [YKR039W] or DIP5 [YPL265W] or AGP1 [YCL025C] or TAT2 [YOL020W] or PUT4 [YOR348C].
- Allantoin [extracellular space] -> Allantoin [cytosol]. Allantoin irreversible uniport, encoded by DAL4 [YIR028W].
- Allantoate [extracellular space] -> Allantoate [cytosol]. Allantoate irreversible uniport, encoded by DAL5 [YJR152W].
- S Adenosyl L methionine [extracellular space] + H [extracellular space] -> S Adenosyl L methionine [cytosol] + H [cytosol]. S adenosyl L methionine transport in via proton symport, encoded by SAM3 [YPL274W].
- L_Arabinose [extracellular space] <-> L_Arabinose [cytosol]. L arabinoase extracellular transport, no gene assigned.
- L_Arginine [extracellular space] + H [extracellular space] <-> L_Arginine [cytosol] + H [cytosol]. L arganine reversible transport via proton symport, encoded by GAP1 [YKR039W] or CAN1 [YEL063C] or ALP1 [YNL270C].
- ATP [cytosol] + H2O [cytosol] -> ADP [cytosol] + H [extracellular space] + Phosphate [cytosol]. ATPase  cytosolic (EC 3.6.1.15, 3.6.1.3, 3.6.1.5), encoded by (PMP1 [YCR024C-A] and PMP2 [YEL017C-A] and PMA1 [YGL008C]) or (PMP1 [YCR024C-A] and PMP2 [YEL017C-A] and PMA2 [YPL036W]).
- Choline [extracellular space] + H [extracellular space] -> Choline [cytosol] + H [cytosol]. Choline transport via proton symport, encoded by HNM1 [YGL077C].
- Citrate [extracellular space] + H [extracellular space] <-> Citrate [cytosol] + H [cytosol]. Citrate reversible transport via symport, no gene assigned.
- CO2 [extracellular space] <-> CO2 [cytosol]. CO2 transporter via diffusion, no gene assigned.
- L_Cysteine [extracellular space] + H [extracellular space] <-> L_Cysteine [cytosol] + H [cytosol]. L cysteine reversible transport via proton symport, encoded by GAP1 [YKR039W] or GNP1 [YDR508C] or BAP2 [YBR068C] or BAP3 [YDR046C] or TAT1 [YBR069C] or TAT2 [YOL020W].
- Deoxyadenosine [extracellular space] + H [extracellular space] -> Deoxyadenosine [cytosol] + H [cytosol]. Deoxyadenosine transport in via proton symport, no gene assigned.
- Deoxycytidine [extracellular space] + H [extracellular space] -> Deoxycytidine [cytosol] + H [cytosol]. Deoxycytidine transport in via proton symport, no gene assigned.
- Deoxyguanosine [extracellular space] + H [extracellular space] -> Deoxyguanosine [cytosol] + H [cytosol]. Deoxyguanosine transport in via proton symport, no gene assigned.
- Deoxyinosine [extracellular space] + H [extracellular space] -> Deoxyinosine [cytosol] + H [cytosol]. Deoxyinosine transport in via proton symport, no gene assigned.
- dTTP [extracellular space] <-> dTTP [cytosol]. DTTP reversible uniport, no gene assigned.
- Deoxyuridine [extracellular space] + H [extracellular space] -> Deoxyuridine [cytosol] + H [cytosol]. Deoxyuridine transport in via proton symport, no gene assigned.
- H [extracellular space] + D_Lactate [extracellular space] <-> H [cytosol] + D_Lactate [cytosol]. D lactate transport via proton symport, encoded by JEN1 [YKL217W].
- episterol [extracellular space] <-> episterol [cytosol]. Episterol reversible transport, encoded by AUS1 [YOR011W] or PDR11 [YIL013C].
- Ergosterol [extracellular space] <-> Ergosterol [cytosol]. Ergosterol reversible transport, encoded by PDR11 [YIL013C] or AUS1 [YOR011W].
- Ethanolamine [extracellular space] <-> Ethanolamine [cytosol]. Ethanolamine transport via diffusion  extracellular, no gene assigned.
- Ethanol [extracellular space] <-> Ethanol [cytosol]. Ethanol reversible transport, no gene assigned.
- Fe2 [extracellular space] -> Fe2 [cytosol]. Iron  II  transport, encoded by FET4 [YMR319C].
- fecosterol [extracellular space] <-> fecosterol [cytosol]. Fecosterol reversible transport, encoded by AUS1 [YOR011W] or PDR11 [YIL013C].
- Formate [extracellular space] <-> Formate [cytosol]. Formate transport via diffusion, no gene assigned.
- D_Fructose [extracellular space] + H [extracellular space] -> D_Fructose [cytosol] + H [cytosol]. D fructose transport in via proton symport, encoded by HXT1 [YHR094C] or HXT10 [YFL011W] or HXT11 [YOL156W] or HXT13 [YEL069C] or HXT15 [YDL245C] or HXT16 [YJR158W] or HXT17 [YNR072W] or HXT2 [YMR011W] or HXT3 [YDR345C] or HXT4 [YHR092C] or HXT5 [YHR096C] or HXT6 [YDR343C] or HXT7 [YDR342C] or HXT8 [YJL214W] or HXT9 [YJL219W].
- sn Glycero 3 phosphocholine [extracellular space] <-> sn Glycero 3 phosphocholine [cytosol]. Glycero 3 phosphocholine transport  extracellular to cytosol, encoded by GIT1 [YCR098C].
- D Glucosamine 6 phosphate [extracellular space] <-> D Glucosamine 6 phosphate [cytosol]. D glucosamine 6 phosphate reversible uniport, no gene assigned.
- Glycolaldehyde [extracellular space] <-> Glycolaldehyde [cytosol]. Glycoaldehydye reversible transport, no gene assigned.
- D_Glucose [extracellular space] -> D_Glucose [cytosol]. Glucose transport  uniport, encoded by HXT4 [YHR092C] or GAL2 [YLR081W] or HXT11 [YOL156W] or STL1 [YDR536W] or HXT1 [YHR094C] or HXT13 [YEL069C] or HXT15 [YDL245C] or HXT16 [YJR158W] or HXT10 [YFL011W] or HXT17 [YNR072W] or HXT2 [YMR011W] or HXT3 [YDR345C] or HXT5 [YHR096C] or HXT6 [YDR343C] or HXT7 [YDR342C] or HXT8 [YJL214W] or HXT9 [YJL219W].
- L_Glutamine [extracellular space] + H [extracellular space] <-> L_Glutamine [cytosol] + H [cytosol]. L glutamine reversible transport via proton symport, encoded by GAP1 [YKR039W] or AGP1 [YCL025C] or GNP1 [YDR508C] or DIP5 [YPL265W].
- Glyoxylate [cytosol] <-> Glyoxylate [extracellular space]. Glyoxylate transport, no gene assigned.
- Glycine [extracellular space] + H [extracellular space] <-> Glycine [cytosol] + H [cytosol]. Glycine reversible transport via proton symport, encoded by GAP1 [YKR039W] or TAT2 [YOL020W] or DIP5 [YPL265W] or PUT4 [YOR348C].
- Guanosine [extracellular space] + H [extracellular space] -> Guanosine [cytosol] + H [cytosol]. Guanosine transport in via proton symport, no gene assigned.
- Oxidized_glutathione [extracellular space] -> Oxidized_glutathione [cytosol]. Oxidized glutathione irreversible uniport, no gene assigned.
- Reduced_glutathione [extracellular space] -> Reduced_glutathione [cytosol]. Glutathione transport, encoded by OPT1 [YJL212C].
- Guanine [extracellular space] + H [extracellular space] <-> Guanine [cytosol] + H [cytosol]. Guanine reversible transport via proton symport, encoded by FCY2 [YER056C] or FCY21 [YER060W] or FCY22 [YER060W-A] or TPN1 [YGL186C].
- H2O [extracellular space] <-> H2O [cytosol]. H2O transport via diffusion, encoded by AQY1 [YPR192W] or AQY2 [YLL052C].
- Hexadecanoate n C160 [extracellular space] -> Hexadecanoate n C160 [cytosol]. Hexadecanoate  n C160  transport in via uniport, no gene assigned.
- Hexadecenoate n C161 [extracellular space] -> Hexadecenoate n C161 [cytosol]. Hexadecenoate  n C161  transport in via uniport, no gene assigned.
- H [extracellular space] + Hypoxanthine [extracellular space] <-> H [cytosol] + Hypoxanthine [cytosol]. Hypoxanthine reversible transport via proton symport, no gene assigned.
- isoamyl_acetate [cytosol] -> isoamyl_acetate [extracellular space]. Isoamyl acetate transport  extracellular, no gene assigned.
- Isoamyl_alcohol [cytosol] <-> Isoamyl_alcohol [extracellular space]. Isoamyl alcohol transport  extracellular, no gene assigned.
- isobutyl_acetate [cytosol] -> isobutyl_acetate [extracellular space]. Isobutyl acetate transport  extracellular, no gene assigned.
- isobutyl_alcohol [cytosol] <-> isobutyl_alcohol [extracellular space]. Isobutyl alcohol transport  extracellular, no gene assigned.
- Indole 3 ethanol [cytosol] <-> Indole 3 ethanol [extracellular space]. Tryptophol transport  extracellular, no gene assigned.
- Lanosterol [extracellular space] <-> Lanosterol [cytosol]. Lanosterol reversible transport, encoded by AUS1 [YOR011W] or PDR11 [YIL013C].
- H [extracellular space] + L_Lysine [extracellular space] <-> H [cytosol] + L_Lysine [cytosol]. L lysine reversible transport via proton symport, encoded by LYP1 [YNL268W] or GAP1 [YKR039W].
- H [extracellular space] + L_Lactate [extracellular space] <-> H [cytosol] + L_Lactate [cytosol]. L lactate reversible transport via proton symport, encoded by JEN1 [YKL217W].
- H [extracellular space] + Maltose [extracellular space] -> H [cytosol] + Maltose [cytosol]. Maltose transport in via proton symport, encoded by MAL11 [YGR289C] or MAL31 [YBR298C] or MPH2 [YDL247W] or MPH3 [YJR160C].
- H [extracellular space] + D_Mannose [extracellular space] -> H [cytosol] + D_Mannose [cytosol]. D mannose transport in via proton symport, encoded by HXT1 [YHR094C] or HXT10 [YFL011W] or HXT11 [YOL156W] or HXT13 [YEL069C] or HXT15 [YDL245C] or HXT16 [YJR158W] or HXT17 [YNR072W] or HXT2 [YMR011W] or HXT3 [YDR345C] or HXT4 [YHR092C] or HXT5 [YHR096C] or HXT6 [YDR343C] or HXT7 [YDR342C] or HXT8 [YJL214W] or HXT9 [YJL219W].
- H [extracellular space] + Melibiose [extracellular space] -> H [cytosol] + Melibiose [cytosol]. Melibiose transport in via symport, no gene assigned.
- H [extracellular space] + L_Methionine [extracellular space] <-> H [cytosol] + L_Methionine [cytosol]. L methionine reversible transport via proton symport, encoded by GAP1 [YKR039W] or AGP1 [YCL025C] or GNP1 [YDR508C] or BAP2 [YBR068C] or BAP3 [YDR046C] or MUP1 [YGR055W] or MUP3 [YHL036W].
- Nicotinate [extracellular space] <-> Nicotinate [cytosol]. Nicotinic acid transport, encoded by TNA1 [YGR260W].
- NADP+ [cytosol] <-> NADP+ [extracellular space]. NADP transporter, no gene assigned.
- N N bisformyl dityrosine [cytosol] -> N N bisformyl dityrosine [extracellular space]. N N bisformyl dityrosine transport  extracellular, encoded by DTR1 [YBR180W].
- Ammonium [extracellular space] <-> Ammonium [cytosol]. Ammonia reversible transport, encoded by MEP1 [YGR121C] or MEP2 [YNL142W] or MEP3 [YPR138C].
- Ammonium [cytosol] -> Ammonium [extracellular space]. Ammonia transport  efflux  cytosol to extracellular, encoded by ATO3 [YDR384C].
- H [extracellular space] + NMN [extracellular space] -> H [cytosol] + NMN [cytosol]. Nmntp, no gene assigned.
- O2 [extracellular space] <-> O2 [cytosol]. O2 transport  diffusion, no gene assigned.
- Oxaloacetate [cytosol] <-> Oxaloacetate [extracellular space]. Oxaloacetate transport (EC 5.3.2.2), no gene assigned.
- octadecanoate n C180 [extracellular space] -> octadecanoate n C180 [cytosol]. Octadecanoate  n C180  transport in via uniport, no gene assigned.
- octadecenoate n C181 [extracellular space] -> octadecenoate n C181 [cytosol]. Octadecenoate  n C181  transport in via uniport, no gene assigned.
- octadecadienoate n C182 [extracellular space] -> octadecadienoate n C182 [cytosol]. Octadecynoate  n C182  transport in via uniport, no gene assigned.
- H [extracellular space] + Ornithine [extracellular space] <-> H [cytosol] + Ornithine [cytosol]. Orntithine reversible transport in via proton symport, encoded by GAP1 [YKR039W] or CAN1 [YEL063C].
- Phenylacetaldehyde [cytosol] <-> Phenylacetaldehyde [extracellular space]. Phenylacetaldehyde transport  extracellular, no gene assigned.
- Adenosine 3 5 bisphosphate [extracellular space] <-> Adenosine 3 5 bisphosphate [cytosol]. PAP reversible uniport, no gene assigned.
- Phenethyl_acetate [cytosol] -> Phenethyl_acetate [extracellular space]. Phenethyl acetate transport  extracellular, no gene assigned.
- H [extracellular space] + Phosphate [extracellular space] <-> H [cytosol] + Phosphate [cytosol]. Phosphate reversible transport via symport, encoded by PHO84 [YML123C] or PHO87 [YCR037C] or PHO89 [YBR296C] or PHO90 [YJL198W] or PHO91 [YNR013C].
- H [extracellular space] + R Pantothenate [extracellular space] <-> H [cytosol] + R Pantothenate [cytosol]. Pantothenate reversible transport via proton symport, encoded by FEN2 [YCR028C].
- H [extracellular space] + L_Proline [extracellular space] <-> H [cytosol] + L_Proline [cytosol]. L proline reversible transport via proton symport, encoded by GAP1 [YKR039W] or PUT4 [YOR348C].
- H [cytosol] + Putrescine [extracellular space] -> H [extracellular space] + Putrescine [cytosol]. Putrescine transport in via proton antiport  irreversible, encoded by TPO4 [YOR273C] or TPO1 [YLL028W].
- H [extracellular space] + D_Ribose [extracellular space] -> H [cytosol] + D_Ribose [cytosol]. Ribose transport in via proton symporter, no gene assigned.
- D_Sorbitol [extracellular space] <-> D_Sorbitol [cytosol]. D sorbitol transport via passive diffusion, no gene assigned.
- L_Sorbitol [extracellular space] <-> L_Sorbitol [cytosol]. L sorbitol transport via passive diffusion, no gene assigned.
- Sulfite [cytosol] -> Sulfite [extracellular space]. Sulfite transport  efflux  cytosol to extracellular, encoded by SSU1 [YPL092W].
- Sulfate [extracellular space] -> Sulfate [cytosol]. Sulfate irreversible uniport, encoded by SUL1 [YBR294W] or SUL2 [YLR092W] or VSB1 [YGR125W].
- H [cytosol] + Spermidine [extracellular space] -> H [extracellular space] + Spermidine [cytosol]. Spermidine transport in via proton antiport, encoded by TPO4 [YOR273C] or TPO1 [YLL028W].
- H [cytosol] + Spermine [extracellular space] -> H [extracellular space] + Spermine [cytosol]. Spermine transport via proton antiport irreversible, encoded by TPO1 [YLL028W] or TPO3 [YPR156C] or TPO4 [YOR273C] or TPO2 [YGR138C].
- L_Sorbose [extracellular space] <-> L_Sorbose [cytosol]. L sorbose reversible transport, no gene assigned.
- H [extracellular space] + Succinate [extracellular space] <-> H [cytosol] + Succinate [cytosol]. Succinate transport via proton symport, no gene assigned.
- H [extracellular space] + Thiamin [extracellular space] -> H [cytosol] + Thiamin [cytosol]. Thiamine transport in via proton symport, encoded by THI7 [YLR237W] or NRT1 [YOR071C] or THI72 [YOR192C].
- H [extracellular space] + Thymine [cytosol] <-> H [cytosol] + Thymine [extracellular space]. Thymine reversible transport via proton antiport, no gene assigned.
- H [extracellular space] + Trehalose [extracellular space] -> H [cytosol] + Trehalose [cytosol]. Trehalose transport in via proton symporter, no gene assigned.
- tetradecanoate n C140 [extracellular space] <-> tetradecanoate n C140 [cytosol]. Fatty acid transport, no gene assigned.
- 2 H [extracellular space] + Urea [extracellular space] <-> 2 H [cytosol] + Urea [cytosol]. Urea reversible transport via proton symport  2 H, encoded by DUR3 [YHL016C].
- H [extracellular space] + Uridine [extracellular space] -> H [cytosol] + Uridine [cytosol]. Uridine transport in via proton symport, encoded by FUI1 [YBL042C] or FUN26 [YAL022C].
- Xanthine [extracellular space] <-> Xanthine [cytosol]. Xanthine reversible transport, no gene assigned.
- H [extracellular space] + Xanthosine [extracellular space] -> H [cytosol] + Xanthosine [cytosol]. Xanthosine transport in via proton symport, no gene assigned.
- Xylitol [extracellular space] <-> Xylitol [cytosol]. Xylitol transport via passive diffusion, no gene assigned.
- D_Xylose [extracellular space] <-> D_Xylose [cytosol]. D xylose reversible transport, no gene assigned.
- zymosterol [extracellular space] <-> zymosterol [cytosol]. Zymosterol reversible transport, encoded by PDR11 [YIL013C] or AUS1 [YOR011W].
- 2_Oxoglutarate [cytosol] + L_Malate [extracellular space] <-> 2_Oxoglutarate [extracellular space] + L_Malate [cytosol]. Alpha ketoglutaratemalate transporter, no gene assigned.
- 2_Oxoglutarate [extracellular space] + H [extracellular space] <-> 2_Oxoglutarate [cytosol] + H [cytosol]. 2 oxoglutarate reversible transport via symport, no gene assigned.
- Glycerol [cytosol] <-> Glycerol [extracellular space]. Glycerol transport via channel, encoded by FPS1 [YLL043W].
- Glycerol [extracellular space] + H [extracellular space] -> Glycerol [cytosol] + H [cytosol]. Glycerol transport via symport, encoded by GUP1 [YGL084C] or GUP2 [YPL189W].
- Pyruvate [cytosol] -> Pyruvate [extracellular space]. Pyruvate exchange  diffusion, no gene assigned.
- H [extracellular space] + Pyruvate [extracellular space] -> H [cytosol] + Pyruvate [cytosol]. Pyruvate transport in via proton symport, encoded by JEN1 [YKL217W].